AGORA 1.03 Staphylococcus aureus subsp. aureus USA300_FPR3757: Naphthalene degradation
Organism: Staphylococcus aureus subsp. aureus USA300_FPR3757
3 reactions and 1 gene.

- 4-Hydroxymethylsalicylate + 2 H+ + NADH + O2 <-> 4-Hydroxymethylcatechol + CO2 + H2O + NAD+ in the cytosol. salicylate,NADH:oxygen oxidoreductase, encoded by g.1556.peg.1577.
- 2 H+ + m-Cresotic acid + NADH + O2 -> 4-Methylcatechol + CO2 + H2O + NAD+ in the cytosol. salicylate,NADH:oxygen oxidoreductase, encoded by g.1556.peg.1577.
- 3-Methylsalicylate + 2 H+ + NADH + O2 -> 3-Methylcatechol + CO2 + H2O + NAD+ in the cytosol. salicylate,NADH:oxygen oxidoreductase, encoded by g.1556.peg.1577.